Lactobacillus reuteri strain 609d (Tjmoutinho/Lactobacillus): Valine, leucine and isoleucine degradation
Organism: Limosilactobacillus reuteri
5 reactions and 3 genes.
The model file names no subsystems; reactions are grouped by the subsystem or pathway that their identifiers have in BiGG, VMH, KEGG or MetaCyc, so a group may be only a fragment of its pathway.

1. (2S,3S)-3-hydroxy-2-methylbutanoyl-CoA:NAD+ oxidoreductase (rxn02933_c), EC 1.1.1.178, 1.1.1.35
   NAD + 2-methyl-3-hydroxy-butyryl-CoA <-> NADH + H+ + 2-Methylacetoacetyl-CoA  (cytosol)
   Genes: 1598_._319_._peg_._263 or 1598_._319_._peg_._263

2. acetyl-CoA:propanoyl-CoA 2-C-acetyltransferase (rxn00676_c), EC 2.3.1.16, 2.3.1.9
   Acetyl-CoA + Propionyl-CoA <-> CoA + 2-Methylacetoacetyl-CoA  (cytosol)
   Genes: 1598_._319_._peg_._171

3. (2S)-alpha-Leucine 2,3-aminomutase (rxn00807_c), EC 5.4.3.7
   L-Leucine <-> L-beta-Leucine  (cytosol)
   Genes: 1598_._319_._peg_._1708

4. (2S,3S)-3-Hydroxy-2-methylbutanoyl-CoA hydro-liase (rxn02934_c), EC 4.2.1.17
   2-methyl-3-hydroxy-butyryl-CoA -> H2O + Tiglyl-CoA  (cytosol)

5. L-Leucine:2-oxoglutarate aminotransferase (rxn00806_c), EC 2.6.1.42, 2.6.1.6, 2.6.1.67
   2-Oxoglutarate + L-Leucine -> L-Glutamate + 4MOP  (cytosol)